Cardiolipin Biosynthesis CL(a-13:0/i-24:0/a-13:0/i-18:0)[rac] (SMP0492190)

Organism: Homo sapiens
Category: Metabolite Pathway / Metabolic

Description
Cardiolipin (CL) is an important component of the inner mitochondrial membrane where it constitutes about 20% of the total lipid composition. It is essential for the optimal function of numerous enzymes that are involved in mitochondrial energy metabolism (Wikipedia). Cardiolipin biosynthesis occurs mainly in the mitochondria, but there also exists an alternative synthesis route for CDP-diacylglycerol that takes place in the endoplasmic reticulum. This second route may supplement this pathway. All membrane-localized enzymes are coloured dark green in the image. First, dihydroxyacetone phosphate (or glycerone phosphate) from glycolysis is used by the cytosolic enzyme glycerol-3-phosphate dehydrogenase [NAD(+)] to synthesize sn-glycerol 3-phosphate. Second, the mitochondrial outer membrane enzyme glycerol-3-phosphate acyltransferase esterifies an acyl-group to the sn-1 position of sn-glycerol 3-phosphate to form 1-acyl-sn-glycerol 3-phosphate (lysophosphatidic acid or LPA). Third, the enzyme 1-acyl-sn-glycerol-3-phosphate acyltransferase converts LPA into phosphatidic acid (PA or 1,2-diacyl-sn-glycerol 3-phosphate) by esterifying an acyl-group to the sn-2 position of the glycerol backbone. PA is then transferred to the inner mitochondrial membrane to continue cardiolipin synthesis. Fourth, magnesium-dependent phosphatidate cytidylyltransferase catalyzes the conversion of PA into CDP-diacylglycerol. Fifth, CDP-diacylglycerol--glycerol-3-phosphate 3-phosphatidyltransferase synthesizes phosphatidylglycerophosphate (PGP). Sixth, phosphatidylglycerophosphatase and protein-tyrosine phosphatase dephosphorylates PGP to form phosphatidylglycerol (PG). Last, cardiolipin synthase catalyzes the synthesis of cardiolipin by transferring a phosphatidyl group from a second CDP-diacylglycerol to PG. It requires a divalent metal cation cofactor.

Reactions among these elements
1. Dihydroxyacetone phosphate + NADH => Glycerol 3-phosphate + NAD; catalyst: Glycerol-3-phosphate dehydrogenase [NAD(+)], cytoplasmic (GPD1)
2. Anteisotridecanoyl-CoA + Glycerol 3-phosphate => Coenzyme A + LysoPA(a-13:0/0:0); catalyst: Glycerol-3-phosphate acyltransferase (GPAM)
3. LysoPA(a-13:0/0:0) + Isotetracosanoyl-CoA => PA(a-13:0/i-24:0) + Coenzyme A; catalyst: 1-Acyl-sn-glycerol-3-phosphate acyltransferase epsilon (AGPAT5)
4. Cytidine triphosphate + PA(a-13:0/i-24:0) => Pyrophosphate + CDP-DG(a-13:0/i-24:0); catalyst: Phosphatidate cytidylyltransferase 2 (CDS2)
5. CDP-DG(a-13:0/i-24:0) + Glycerol 3-phosphate => PGP(a-13:0/i-24:0) + Cytidine monophosphate; catalyst: CDP-diacylglycerol--glycerol-3-phosphate 3-phosphatidyltransferase, mitochondrial (PGS1)

Proteins
Glycerol-3-phosphate dehydrogenase [NAD(+)], cytoplasmic (GPD1, P21695); 1-Acyl-sn-glycerol-3-phosphate acyltransferase epsilon (AGPAT5, Q9NUQ2); Phosphatidate cytidylyltransferase 2 (CDS2, O95674); CDP-diacylglycerol--glycerol-3-phosphate 3-phosphatidyltransferase, mitochondrial (PGS1, Q32NB8); Phosphatidylglycerophosphatase and protein-tyrosine phosphatase 1 (PTPMT1, Q8WUK0); Cardiolipin synthase (CRLS1, Q9UJA2); Glycerol-3-phosphate acyltransferase

Genes in the diagram
GPAM

Metabolites
Anteisotridecanoyl-CoA; CDP-DG(a-13:0/i-18:0); CDP-DG(a-13:0/i-24:0); Coenzyme A; Cytidine monophosphate; Cytidine triphosphate; Dihydroxyacetone phosphate; Glycerol 3-phosphate; Hydrogen Ion; Isotetracosanoyl-CoA; LysoPA(a-13:0/0:0); NAD; NADH; PA(a-13:0/i-24:0); PG(16:0/16:0); PGP(a-13:0/i-24:0); Phosphate; Pyrophosphate; Water

References
PMID 16678169, PMID 21173190, PMID 22409430, PMID 16460752, PMID 18238778, PMID 24549054, PMID 7772607, PMID 14702039, PMID 17974005